A KEGG organism pathway
Organism: Nocardia farcinica NCTC11134 (Prokaryotes > Bacteria > Actinomycetota > Nocardia)
Projected from a reference pathway through KEGG orthologs, so not all of it need apply to this organism.
Only part of this genome's gene assignments is listed here.

Reaction sequence 1 (genes listed for only part of it)
(1) Sulfur-carrier protein => Adenylyl-[sulfur-carrier protein]. Reaction R07459.
(2) Adenylyl-[sulfur-carrier protein] => Thiocarboxy-[sulfur-carrier protein]. [Enzyme]-S-sulfanylcysteine + Adenylyl-[sulfur-carrier protein] + Reduced acceptor <=> AMP + Thiocarboxy-[sulfur-carrier protein] + [Enzyme]-cysteine + Acceptor (R07461, EC 2.8.1.4). Catalysed by tRNA uracil 4-sulfurtransferase: thiI (ERS450000_02086).
(3) New starting compound: Glycine => Iminoglycine. Glycine + Oxygen <=> Iminoglycine + Hydrogen peroxide (R07463, EC 1.4.3.19). Catalysed by glycine oxidase: thiO (ERS450000_04532).
(4) 1-Deoxy-D-xylulose 5-phosphate + Iminoglycine + Thiocarboxy-[sulfur-carrier protein] => 2-[(2R,5Z)-2-Carboxy-4-methylthiazol-5(2H)-ylidene]ethyl phosphate. 1-Deoxy-D-xylulose 5-phosphate + Iminoglycine + Thiocarboxy-[sulfur-carrier protein] <=> 2-[(2R,5Z)-2-Carboxy-4-methylthiazol-5(2H)-ylidene]ethyl phosphate + Sulfur-carrier protein + 2 H2O (R10247, EC 2.8.1.10). Catalysed by thiazole synthase: thiG (ERS450000_04534).
(5) 2-[(2R,5Z)-2-Carboxy-4-methylthiazol-5(2H)-ylidene]ethyl phosphate => 2-(2-Carboxy-4-methylthiazol-5-yl)ethyl phosphate. Reaction R09977.
(6) New starting compound: Aminoimidazole ribotide => 4-Amino-2-methyl-5-(phosphooxymethyl)pyrimidine. Reaction R03472.
(7) 4-Amino-2-methyl-5-(phosphooxymethyl)pyrimidine => 4-Amino-5-hydroxymethyl-2-methylpyrimidine diphosphate. ATP + 4-Amino-2-methyl-5-(phosphooxymethyl)pyrimidine <=> ADP + 4-Amino-5-hydroxymethyl-2-methylpyrimidine diphosphate (R04509, EC 2.7.4.7). Catalysed by hydroxymethylpyrimidine/phosphomethylpyrimidine kinase: thiD (ERS450000_04556).
(8) 4-Amino-5-hydroxymethyl-2-methylpyrimidine diphosphate + 2-(2-Carboxy-4-methylthiazol-5-yl)ethyl phosphate => Thiamin monophosphate. 4-Amino-5-hydroxymethyl-2-methylpyrimidine diphosphate + 2-(2-Carboxy-4-methylthiazol-5-yl)ethyl phosphate <=> Thiamin monophosphate + Diphosphate + CO2 (R10712, EC 2.5.1.3). Catalysed by thiamine-phosphate pyrophosphorylase: thiE (ERS450000_04531).
(9) Thiamin monophosphate => Thiamin diphosphate. ATP + Thiamin monophosphate <=> ADP + Thiamin diphosphate (R00617, EC 2.7.4.16). Catalysed by thiamine-monophosphate kinase: thiL (ERS450000_05714).

Reaction sequence 2 (genes listed for only part of it)
(1) 5-(2-Hydroxyethyl)-4-methylthiazole => 4-Methyl-5-(2-phosphooxyethyl)thiazole. Reaction R04448.
(2) New starting compound: 4-Amino-5-hydroxymethyl-2-methylpyrimidine => 4-Amino-2-methyl-5-(phosphooxymethyl)pyrimidine. ATP + 4-Amino-5-hydroxymethyl-2-methylpyrimidine <=> ADP + 4-Amino-2-methyl-5-(phosphooxymethyl)pyrimidine (R03471, EC 2.7.1.49). Catalysed by hydroxymethylpyrimidine/phosphomethylpyrimidine kinase: thiD.
(3) 4-Amino-2-methyl-5-(phosphooxymethyl)pyrimidine => 4-Amino-5-hydroxymethyl-2-methylpyrimidine diphosphate. Reaction R04509 (thiD), as in step 7 of reaction sequence 1.
(4) 4-Amino-5-hydroxymethyl-2-methylpyrimidine diphosphate + 4-Methyl-5-(2-phosphooxyethyl)thiazole => Thiamin monophosphate. 4-Amino-5-hydroxymethyl-2-methylpyrimidine diphosphate + 4-Methyl-5-(2-phosphooxyethyl)thiazole <=> Diphosphate + Thiamin monophosphate (R03223, EC 2.5.1.3). Catalysed by thiamine-phosphate pyrophosphorylase: thiE.

Further reactions
* Thiamin monophosphate => Thiamine. Thiamin monophosphate + H2O <=> Thiamine + Orthophosphate (R02135, EC 3.1.3.100). Catalysed by ribosome biogenesis GTPase / thiamine phosphate phosphatase: rsgA_1 (ERS450000_04022), rsgA_2 (ERS450000_05343).
* Thiamin diphosphate => Thiamin monophosphate. Thiamin diphosphate + H2O <=> Thiamin monophosphate + Orthophosphate (R00615, EC 3.6.1.-). Catalysed by ribosome biogenesis GTPase / thiamine phosphate phosphatase: rsgA_1, rsgA_2.
* Thiamin diphosphate => Thiamin triphosphate. Thiamin diphosphate + ADP <=> Thiamin triphosphate + AMP (R11319, EC 2.7.4.3). Catalysed by adenylate kinase: adk (ERS450000_03324), ERS450000_04963.
* Thiamine => 4-Amino-5-hydroxymethyl-2-methylpyrimidine + 5-(2-Hydroxyethyl)-4-methylthiazole. Thiamine + H2O <=> 4-Amino-5-hydroxymethyl-2-methylpyrimidine + 5-(2-Hydroxyethyl)-4-methylthiazole + H+ (R02133, EC 3.5.99.2). Catalysed by thiaminase (transcriptional activator TenA): tenA (ERS450000_02659).
* 4-Amino-5-aminomethyl-2-methylpyrimidine => 4-Amino-5-hydroxymethyl-2-methylpyrimidine. 4-Amino-5-aminomethyl-2-methylpyrimidine + H2O <=> 4-Amino-5-hydroxymethyl-2-methylpyrimidine + Ammonia (R09993, EC 3.5.99.2). Catalysed by thiaminase (transcriptional activator TenA): tenA.
* D-Glyceraldehyde 3-phosphate + Pyruvate => 1-Deoxy-D-xylulose 5-phosphate. Pyruvate + D-Glyceraldehyde 3-phosphate <=> 1-Deoxy-D-xylulose 5-phosphate + CO2 (R05636, EC 2.2.1.7). Catalysed by 1-deoxy-D-xylulose-5-phosphate synthase: dxs (ERS450000_00159).
* [Enzyme]-cysteine + L-Cysteine => [Enzyme]-S-sulfanylcysteine. [Enzyme]-cysteine + L-Cysteine <=> [Enzyme]-S-sulfanylcysteine + L-Alanine (R07460, EC 2.8.1.7). Catalysed by cysteine desulfurase: nifS (ERS450000_05642).

The pathway described above: Thiamine metabolism - Nocardia farcinica NCTC11134
KEGG pathway nfr00730
Class: Metabolism > Metabolism of cofactors and vitamins
